SRR9205572.asm1 (Gibbons-Lab/2021_microbiome_course_data): Glycerophospholipid metabolism
Organism: an organism or community that the file does not name
106 reactions and 13 genes.
The model file names no subsystems; reactions are grouped by the subsystem or pathway that their identifiers have in BiGG, VMH, KEGG or MetaCyc, so a group may be only a fragment of its pathway.

1. 2-acyl-glycerophospho-ethanolamine acyltransferase (n-C14:0)
   2-Acyl-sn-glycero-3-phosphoethanolamine (n-C14:0) + ATP + Tetradecanoate (n-C14:0) => AMP + Phosphatidylethanolamine (ditetradecanoyl, n-C14:0) + Diphosphate  (cytosol)
   Genes: k141_101_88 or k141_39_71

2. 2-acyl-glycerophospho-ethanolamine acyltransferase (n-C16:0), EC 2.3.1.40
   2-Acyl-sn-glycero-3-phosphoethanolamine (n-C16:0) + ATP + Hexadecanoate (n-C16:0) => AMP + Phosphatidylethanolamine (dihexadecanoyl, n-C16:0) + Diphosphate  (cytosol)
   Genes: k141_101_88 or k141_39_71

3. 2-acyl-glycerophospho-ethanolamine acyltransferase (n-C18:0), EC 2.3.1.40
   2-Acyl-sn-glycero-3-phosphoethanolamine (n-C18:0) + ATP + Octadecanoate (n-C18:0) => AMP + Phosphatidylethanolamine (dioctadecanoyl, n-C18:0) + Diphosphate  (cytosol)
   Genes: k141_101_88 or k141_39_71

4. 2-acyl-glycerophospho-ethanolamine acyltransferase (n-C18:1)
   2-Acyl-sn-glycero-3-phosphoethanolamine (n-C18:1) + ATP + Octadecenoate (n-C18:1) => AMP + Phosphatidylethanolamine (dioctadec-11-enoyl, n-C18:1) + Diphosphate  (cytosol)
   Genes: k141_101_88 or k141_39_71

5. 2-acyl-glycerophospho-glycerol acyltransferase (n-C16:0)
   2-Acyl-sn-glycero-3-phosphoglycerol (n-C16:0) + ATP + Hexadecanoate (n-C16:0) => AMP + Phosphatidylglycerol (dihexadecanoyl, n-C16:0) + Diphosphate  (cytosol)
   Genes: k141_101_88 or k141_39_71

6. Cardiolipin synthase (n-C16:0)
   2 Phosphatidylglycerol (dihexadecanoyl, n-C16:0) <=> Cardiolipin (tetrahexadecanoyl, n-C16:0) + Glycerol  (cytosol)
   Genes: k141_70_133

7. CLS
   CDP-1,2-dihexadecanoylglycerol + Phosphatidylglycerol (dihexadecanoyl, n-C16:0) <=> Cardiolipin (tetrahexadecanoyl, n-C16:0) + CMP + H+  (cytosol)

8. 2-acyl-glycerophospho-glycerol acyltransferase (n-C18:1)
   2-Acyl-sn-glycero-3-phosphoglycerol (n-C18:1) + ATP + Octadecenoate (n-C18:1) => AMP + Phosphatidylglycerol (dioctadec-11-enoyl, n-C18:1) + Diphosphate  (cytosol)
   Genes: k141_101_88 or k141_39_71

9. Acyl-(acyl carrier protein):phosphate acyltransferase (C12:0)
   Dodecanoyl-ACP (n-C12:0ACP) + H+ + Phosphate => Acyl carrier protein + Dodecanoly-phosphate (n-C12:0)  (cytosol)
   Genes: k141_60_125

10. Acylphosphatase (C12:0)
   Dodecanoly-phosphate (n-C12:0) + H2O => Dodecanoate (n-C12:0) + 2 H+ + Phosphate  (cytosol)

11. 2-acyl-glycerophospho-ethanolamine acyltransferase (n-C12:0)
   2-Acyl-sn-glycero-3-phosphoethanolamine (n-C12:0) + ATP + Dodecanoate (n-C12:0) => AMP + Phosphatidylethanolamine (didodecanoyl, n-C12:0) + Diphosphate  (cytosol)
   Genes: k141_101_88 or k141_39_71

12. 2-acyl-glycerophospho-glycerol acyltransferase (n-C12:0)
   2-Acyl-sn-glycero-3-phosphoglycerol (n-C12:0) + ATP + Dodecanoate (n-C12:0) => AMP + Phosphatidylglycerol (didodecanoyl, n-C12:0) + Diphosphate  (cytosol)
   Genes: k141_101_88 or k141_39_71

13. Acyl-(acyl carrier protein):phosphate acyltransferase (C14:1)
   H+ + Phosphate + Cis-tetradec-7-enoyl-[acyl-carrier protein] (n-C14:1) => Acyl carrier protein + Tetradecanoyl-phosphate (n-C14:1)  (cytosol)
   Genes: k141_60_125

14. Acyl-phosphate:glycerol-3-phosphate acyltransferase (C14:1)
   Glycerol 3-phosphate + Tetradecanoyl-phosphate (n-C14:1) => 1-tetradec-7-enoyl-sn-glycerol 3-phosphate + H+ + Phosphate  (cytosol)

15. 1-tetradec-7-enoyl-sn-glycerol 3-phosphate O-acyltransferase (n-C14:1), EC 2.3.1.51
   1-tetradec-7-enoyl-sn-glycerol 3-phosphate + Cis-tetradec-7-enoyl-[acyl-carrier protein] (n-C14:1) => Acyl carrier protein + 1,2-ditetradec-7-enoyl-sn-glycerol 3-phosphate  (cytosol)
   Genes: k141_57_14

16. CDP-diacylglycerol synthetase (n-C14:1), EC 2.7.7.41
   CTP + H+ + 1,2-ditetradec-7-enoyl-sn-glycerol 3-phosphate => CDP-1,2-ditetradec-7-enoylglycerol + Diphosphate  (cytosol)
   Genes: k141_70_158

17. Phosphatidylglycerol synthase (n-C14:1)
   CDP-1,2-ditetradec-7-enoylglycerol + Glycerol 3-phosphate => CMP + H+ + Phosphatidylglycerophosphate (ditetradec-7-enoyl, n-C14:1)  (cytosol)

18. Phosphatidylglycerol phosphate phosphatase (n-C14:1)
   H2O + Phosphatidylglycerophosphate (ditetradec-7-enoyl, n-C14:1) => Phosphatidylglycerol (ditetradec-7-enoyl, n-C14:1) + Phosphate  (cytosol)
   Genes: k141_90_22

19. Phosphatidylserine syntase (n-C14:1)
   CDP-1,2-ditetradec-7-enoylglycerol + L-Serine => CMP + H+ + Phosphatidylserine (ditetradec-7-enoyl, n-C14:1)  (cytosol)
   Genes: k141_101_39

20. Phosphatidylserine decarboxylase (n-C14:1)
   H+ + Phosphatidylserine (ditetradec-7-enoyl, n-C14:1) => CO2 + Phosphatidylethanolamine (ditetradec-7-enoyl, n-C14:1)  (cytosol)
   Genes: k141_101_40

21. Acyl-(acyl carrier protein):phosphate acyltransferase (C16:1)
   H+ + Cis-hexadec-9-enoyl-[acyl-carrier protein] (n-C16:1) + Phosphate => Acyl carrier protein + Hexadecanoyl-phosphate (n-C16:1)  (cytosol)
   Genes: k141_60_125

22. Acylphosphatase (C16:1)
   H2O + Hexadecanoyl-phosphate (n-C16:1) => 2 H+ + Hexadecenoate (n-C16:1) + Phosphate  (cytosol)

23. 2-acyl-glycerophospho-ethanolamine acyltransferase (n-C16:1)
   2-Acyl-sn-glycero-3-phosphoethanolamine (n-C16:1) + ATP + Hexadecenoate (n-C16:1) => AMP + Phosphatidylethanolamine (dihexadec-9enoyl, n-C16:1) + Diphosphate  (cytosol)
   Genes: k141_101_88 or k141_39_71

24. 2-acyl-glycerophospho-glycerol acyltransferase (n-C16:1)
   2-Acyl-sn-glycero-3-phosphoglycerol (n-C16:1) + ATP + Hexadecenoate (n-C16:1) => AMP + Phosphatidylglycerol (dihexadec-9-enoyl, n-C16:1) + Diphosphate  (cytosol)
   Genes: k141_101_88 or k141_39_71

25. Diacylglycerol kinase (n-C12:0)
   1,2-Diacyl-sn-glycerol (didodecanoyl, n-C12:0) + ATP => ADP + H+ + 1,2-didodecanoyl-sn-glycerol 3-phosphate  (cytosol)

26. CDP-diacylglycerol synthetase (n-C12:0), EC 2.7.7.41
   CTP + H+ + 1,2-didodecanoyl-sn-glycerol 3-phosphate => CDP-1,2-didodecanoylglycerol + Diphosphate  (cytosol)
   Genes: k141_70_158

27. Phosphatidylglycerol synthase (n-C12:0), EC 2.7.8.5
   CDP-1,2-didodecanoylglycerol + Glycerol 3-phosphate => CMP + H+ + Phosphatidylglycerophosphate (didodecanoyl, n-C12:0)  (cytosol)

28. Phosphatidylglycerol phosphate phosphatase (n-C14:0), EC 3.1.3.27
   H2O + Phosphatidylglycerophosphate (didodecanoyl, n-C12:0) => Phosphatidylglycerol (didodecanoyl, n-C12:0) + Phosphate  (cytosol)
   Genes: k141_90_22

29. Phosphatidylserine syntase (n-C12:0), EC 2.7.8.8
   CDP-1,2-didodecanoylglycerol + L-Serine => CMP + H+ + Phosphatidylserine (didodecanoyl, n-C12:0)  (cytosol)
   Genes: k141_101_39

30. Phosphatidylserine decarboxylase (n-C12:0), EC 4.1.1.65
   H+ + Phosphatidylserine (didodecanoyl, n-C12:0) => CO2 + Phosphatidylethanolamine (didodecanoyl, n-C12:0)  (cytosol)
   Genes: k141_101_40

31. Diacylglycerol kinase (n-C14:0)
   1,2-Diacyl-sn-glycerol (ditetradecanoyl, n-C14:0) + ATP => ADP + H+ + 1,2-ditetradecanoyl-sn-glycerol 3-phosphate  (cytosol)

32. CDP-diacylglycerol synthetase (n-C14:0), EC 2.7.7.41
   CTP + H+ + 1,2-ditetradecanoyl-sn-glycerol 3-phosphate => CDP-1,2-ditetradecanoylglycerol + Diphosphate  (cytosol)
   Genes: k141_70_158

33. Phosphatidylglycerol synthase (n-C14:0)
   CDP-1,2-ditetradecanoylglycerol + Glycerol 3-phosphate => CMP + H+ + Phosphatidylglycerophosphate (ditetradecanoyl, n-C14:0)  (cytosol)

34. Phosphatidylglycerol phosphate phosphatase (n-C14:0)
   H2O + Phosphatidylglycerophosphate (ditetradecanoyl, n-C14:0) => Phosphatidylglycerol (ditetradecanoyl, n-C14:0) + Phosphate  (cytosol)
   Genes: k141_90_22

35. Diacylglycerol kinase (n-C14:1)
   1,2-Diacyl-sn-glycerol (ditetradec-7-enoyl, n-C14:1) + ATP => ADP + H+ + 1,2-ditetradec-7-enoyl-sn-glycerol 3-phosphate  (cytosol)

36. Diacylglycerol kinase (n-C16:0), EC 2.7.1.107
   1,2-Diacyl-sn-glycerol (dihexadecanoyl, n-C16:0) + ATP => ADP + H+ + 1,2-dihexadecanoyl-sn-glycerol 3-phosphate  (cytosol)

37. CDP-diacylglycerol synthetase (n-C16:0), EC 2.7.7.41
   CTP + H+ + 1,2-dihexadecanoyl-sn-glycerol 3-phosphate => CDP-1,2-dihexadecanoylglycerol + Diphosphate  (cytosol)
   Genes: k141_70_158

38. Phosphatidylglycerol synthase (n-C16:0), EC 2.7.8.5
   CDP-1,2-dihexadecanoylglycerol + Glycerol 3-phosphate => CMP + H+ + Phosphatidylglycerophosphate (dihexadecanoyl, n-C16:0)  (cytosol)
   Genes: k141_90_24

39. Phosphatidylglycerol phosphate phosphatase (n-C16:0), EC 3.1.3.27
   H2O + Phosphatidylglycerophosphate (dihexadecanoyl, n-C16:0) => Phosphatidylglycerol (dihexadecanoyl, n-C16:0) + Phosphate  (cytosol)
   Genes: k141_90_22

40. Diacylglycerol kinase (n-C16:1)
   1,2-Diacyl-sn-glycerol (dihexadec-9-enoyl, n-C16:1) + ATP => ADP + H+ + 1,2-dihexadec-9-enoyl-sn-glycerol 3-phosphate  (cytosol)

41. CDP-diacylglycerol synthetase (n-C16:1), EC 2.7.7.41
   CTP + H+ + 1,2-dihexadec-9-enoyl-sn-glycerol 3-phosphate => CDP-1,2-dihexadec-9-enoylglycerol + Diphosphate  (cytosol)
   Genes: k141_70_158

42. Phosphatidylglycerol synthase (n-C16:1), EC 2.7.8.5
   CDP-1,2-dihexadec-9-enoylglycerol + Glycerol 3-phosphate => CMP + H+ + Phosphatidylglycerophosphate (dihexadec-9-enoyl, n-C16:1)  (cytosol)

43. Phosphatidylglycerol phosphate phosphatase (n-C16:1), EC 3.1.3.27
   H2O + Phosphatidylglycerophosphate (dihexadec-9-enoyl, n-C16:1) => Phosphatidylglycerol (dihexadec-9-enoyl, n-C16:1) + Phosphate  (cytosol)
   Genes: k141_90_22

44. Phosphatidylserine syntase (n-C16:1), EC 2.7.8.8
   CDP-1,2-dihexadec-9-enoylglycerol + L-Serine => CMP + H+ + Phosphatidylserine (dihexadec-9-enoyl, n-C16:1)  (cytosol)
   Genes: k141_101_39

45. Phosphatidylserine decarboxylase (n-C16:1), EC 4.1.1.65
   H+ + Phosphatidylserine (dihexadec-9-enoyl, n-C16:1) => CO2 + Phosphatidylethanolamine (dihexadec-9enoyl, n-C16:1)  (cytosol)
   Genes: k141_101_40

46. Diacylglycerol kinase (n-C18:0)
   1,2-Diacyl-sn-glycerol (dioctadecanoyl, n-C18:0) + ATP => ADP + H+ + 1,2-dioctadecanoyl-sn-glycerol 3-phosphate  (cytosol)

47. CDP-diacylglycerol synthetase (n-C18:0), EC 2.7.7.41
   CTP + H+ + 1,2-dioctadecanoyl-sn-glycerol 3-phosphate => CDP-1,2-dioctadecanoylglycerol + Diphosphate  (cytosol)
   Genes: k141_70_158

48. Phosphatidylglycerol synthase (n-C18:0), EC 2.7.8.5
   CDP-1,2-dioctadecanoylglycerol + Glycerol 3-phosphate => CMP + H+ + Phosphatidylglycerophosphate (dioctadecanoyl, n-C18:0)  (cytosol)

49. Phosphatidylglycerol phosphate phosphatase (n-C18:0), EC 3.1.3.27
   H2O + Phosphatidylglycerophosphate (dioctadecanoyl, n-C18:0) => Phosphatidylglycerol (dioctadecanoyl, n-C18:0) + Phosphate  (cytosol)
   Genes: k141_90_22

50. Diacylglycerol kinase (n-C18:1)
   1,2-Diacyl-sn-glycerol (dioctadec-11-enoyl, n-C18:1) + ATP => ADP + H+ + 1,2-dioctadec-11-enoyl-sn-glycerol 3-phosphate  (cytosol)

51. CDP-diacylglycerol synthetase (n-C18:1), EC 2.7.7.41
   CTP + H+ + 1,2-dioctadec-11-enoyl-sn-glycerol 3-phosphate => CDP-1,2-dioctadec-11-enoylglycerol + Diphosphate  (cytosol)
   Genes: k141_70_158

52. Phosphatidylglycerol synthase (n-C18:1), EC 2.7.8.5
   CDP-1,2-dioctadec-11-enoylglycerol + Glycerol 3-phosphate => CMP + H+ + Phosphatidylglycerophosphate (dioctadec-11-enoyl, n-C18:1)  (cytosol)

53. Phosphatidylglycerol phosphate phosphatase (n-C18:1), EC 3.1.3.27
   H2O + Phosphatidylglycerophosphate (dioctadec-11-enoyl, n-C18:1) => Phosphatidylglycerol (dioctadec-11-enoyl, n-C18:1) + Phosphate  (cytosol)
   Genes: k141_90_22

54. Glycerol 3 phosphate dehydrogenase  NAD, EC 1.1.1.8, 1.1.1.94
   Dihydroxyacetone phosphate + H+ + NADH <=> Glycerol 3-phosphate + NAD+  (cytosol)
   Genes: k141_103_42

55. Glycerol-3-phosphate acyltransferase (C12:0), EC 2.3.1.15
   Dodecanoyl-ACP (n-C12:0ACP) + Glycerol 3-phosphate => 1-dodecanoyl-sn-glycerol 3-phosphate + Acyl carrier protein  (cytosol)
   Genes: k141_60_125

56. 1-tetradecanoyl-sn-glycerol 3-phosphate O-acyltransferase (n-C12:0), EC 2.3.1.51
   1-dodecanoyl-sn-glycerol 3-phosphate + Dodecanoyl-ACP (n-C12:0ACP) => Acyl carrier protein + 1,2-didodecanoyl-sn-glycerol 3-phosphate  (cytosol)
   Genes: k141_57_14

57. Glycerol-3-phosphate acyltransferase (C14:1), EC 2.3.1.15
   Glycerol 3-phosphate + Cis-tetradec-7-enoyl-[acyl-carrier protein] (n-C14:1) => 1-tetradec-7-enoyl-sn-glycerol 3-phosphate + Acyl carrier protein  (cytosol)
   Genes: k141_60_125

58. Glycerol-3-phosphate acyltransferase (C16:1), EC 2.3.1.15
   Glycerol 3-phosphate + Cis-hexadec-9-enoyl-[acyl-carrier protein] (n-C16:1) => 1-hexadec-9-enoyl-sn-glycerol 3-phosphate + Acyl carrier protein  (cytosol)
   Genes: k141_60_125

59. 1-hexadec-7-enoyl-sn-glycerol 3-phosphate O-acyltransferase (n-C16:1), EC 2.3.1.51
   1-hexadec-9-enoyl-sn-glycerol 3-phosphate + Cis-hexadec-9-enoyl-[acyl-carrier protein] (n-C16:1) => Acyl carrier protein + 1,2-dihexadec-9-enoyl-sn-glycerol 3-phosphate  (cytosol)
   Genes: k141_57_14

60. Lysophospholipase L2 (2-acylglycerophosphoethanolamine, n-C12:0)
   2-Acyl-sn-glycero-3-phosphoethanolamine (n-C12:0) + H2O => Dodecanoate (n-C12:0) + Sn-Glycero-3-phosphoethanolamine + H+  (cytosol)

61. Glycerophosphodiester phosphodiesterase (Glycerophosphoethanolamine), EC 3.1.4.2, 3.1.4.46
   Sn-Glycero-3-phosphoethanolamine + H2O => Ethanolamine + Glycerol 3-phosphate + H+  (cytosol)
   Genes: k141_73_10

62. Lysophospholipase L2 (2-acylglycerophosphoethanolamine, n-C14:1)
   2-Acyl-sn-glycero-3-phosphoethanolamine (n-C14:1) + H2O => Sn-Glycero-3-phosphoethanolamine + H+ + Tetradecenoate (n-C14:1)  (cytosol)

63. 2-acyl-glycerophospho-ethanolamine acyltransferase (n-C14:1)
   2-Acyl-sn-glycero-3-phosphoethanolamine (n-C14:1) + ATP + Tetradecenoate (n-C14:1) => AMP + Phosphatidylethanolamine (ditetradec-7-enoyl, n-C14:1) + Diphosphate  (cytosol)
   Genes: k141_101_88 or k141_39_71

64. 2-acyl-glycerophospho-glycerol acyltransferase (n-C14:1)
   2-Acyl-sn-glycero-3-phosphoglycerol (n-C14:1) + ATP + Tetradecenoate (n-C14:1) => AMP + Phosphatidylglycerol (ditetradec-7-enoyl, n-C14:1) + Diphosphate  (cytosol)
   Genes: k141_101_88 or k141_39_71

65. Lysophospholipase L2 (2-acylglycerophosphoethanolamine, n-C16:1)
   2-Acyl-sn-glycero-3-phosphoethanolamine (n-C16:1) + H2O => Sn-Glycero-3-phosphoethanolamine + H+ + Hexadecenoate (n-C16:1)  (cytosol)

66. Lysophospholipase L2 (2-acylglycerophosphoglycerol, n-C14:1)
   2-Acyl-sn-glycero-3-phosphoglycerol (n-C14:1) + H2O => Glycerophosphoglycerol + H+ + Tetradecenoate (n-C14:1)  (cytosol)

67. Glycerophosphodiester phosphodiesterase (Glycerophosphoglycerol), EC 3.1.4.46
   Glycerophosphoglycerol + H2O => Glycerol 3-phosphate + Glycerol + H+  (cytosol)
   Genes: k141_73_10

68. Phosphatidylglycerol phosphate phosphatase (periplasm, n-C14:0), EC 3.1.3.27
   H2O + Phosphatidylglycerophosphate (didodecanoyl, n-C12:0) => Phosphatidylglycerol (didodecanoyl, n-C12:0) + Phosphate  (periplasm)
   Genes: k141_90_22

69. Cardiolipin synthase (periplasmic, n-C12:0)
   2 Phosphatidylglycerol (didodecanoyl, n-C12:0) <=> Cardiolipin (tetradodecanoyl, n-C12:0) + Glycerol  (periplasm)
   Genes: k141_103_112 or k141_70_133

70. Cardiolipin hydrolase (periplasm, n-C12:0)
   Cardiolipin (tetradodecanoyl, n-C12:0) + H2O => H+ + 1,2-didodecanoyl-sn-glycerol 3-phosphate + Phosphatidylglycerol (didodecanoyl, n-C12:0)  (periplasm)

71. Phosphatidate phosphatase (periplasmic, n-C12:0)
   H2O + 1,2-didodecanoyl-sn-glycerol 3-phosphate => 1,2-Diacyl-sn-glycerol (didodecanoyl, n-C12:0) + Phosphate  (periplasm)

72. Phospholipase A1 (phosphatidylglycerol, n-C12:0) (periplasm)
   H2O + Phosphatidylglycerol (didodecanoyl, n-C12:0) => 2-Acyl-sn-glycero-3-phosphoglycerol (n-C12:0) + Dodecanoate (n-C12:0) + H+  (periplasm)

73. Cardiolipin synthase (periplasmic, n-C14:0)
   2 Phosphatidylglycerol (ditetradecanoyl, n-C14:0) <=> Cardiolipin (tetratetradecanoyl, n-C14:0) + Glycerol  (periplasm)
   Genes: k141_103_112 or k141_70_133

74. Cardiolipin hydrolase (periplasm, n-C14:0)
   Cardiolipin (tetratetradecanoyl, n-C14:0) + H2O => H+ + 1,2-ditetradecanoyl-sn-glycerol 3-phosphate + Phosphatidylglycerol (ditetradecanoyl, n-C14:0)  (periplasm)

75. Phosphatidate phosphatase (periplasmic, n-C14:0)
   H2O + 1,2-ditetradecanoyl-sn-glycerol 3-phosphate => 1,2-Diacyl-sn-glycerol (ditetradecanoyl, n-C14:0) + Phosphate  (periplasm)

76. Cardiolipin synthase (periplasmic, n-C14:1)
   2 Phosphatidylglycerol (ditetradec-7-enoyl, n-C14:1) <=> Cardiolipin (tetratetradec-7-enoyl, n-C14:1) + Glycerol  (periplasm)
   Genes: k141_103_112 or k141_70_133

77. Cardiolipin hydrolase (periplasm, n-C14:1)
   Cardiolipin (tetratetradec-7-enoyl, n-C14:1) + H2O => H+ + 1,2-ditetradec-7-enoyl-sn-glycerol 3-phosphate + Phosphatidylglycerol (ditetradec-7-enoyl, n-C14:1)  (periplasm)

78. Phosphatidate phosphatase (periplasmic, n-C14:1)
   H2O + 1,2-ditetradec-7-enoyl-sn-glycerol 3-phosphate => 1,2-Diacyl-sn-glycerol (ditetradec-7-enoyl, n-C14:1) + Phosphate  (periplasm)

79. Phospholipase A1 (phosphatidylglycerol, n-C14:1) (periplasm)
   H2O + Phosphatidylglycerol (ditetradec-7-enoyl, n-C14:1) => 2-Acyl-sn-glycero-3-phosphoglycerol (n-C14:1) + H+ + Tetradecenoate (n-C14:1)  (periplasm)

80. Cardiolipin synthase (periplasmic, n-C16:0)
   2 Phosphatidylglycerol (dihexadecanoyl, n-C16:0) <=> Cardiolipin (tetrahexadecanoyl, n-C16:0) + Glycerol  (periplasm)
   Genes: k141_103_112 or k141_70_133

81. Cardiolipin hydrolase (periplasm, n-C16:0)
   Cardiolipin (tetrahexadecanoyl, n-C16:0) + H2O => H+ + 1,2-dihexadecanoyl-sn-glycerol 3-phosphate + Phosphatidylglycerol (dihexadecanoyl, n-C16:0)  (periplasm)

82. Phosphatidate phosphatase (periplasmic, n-C16:0), EC 3.1.3.4
   H2O + 1,2-dihexadecanoyl-sn-glycerol 3-phosphate => 1,2-Diacyl-sn-glycerol (dihexadecanoyl, n-C16:0) + Phosphate  (periplasm)

83. Phospholipase A1 (phosphatidylglycerol, n-C16:0) (periplasm)
   H2O + Phosphatidylglycerol (dihexadecanoyl, n-C16:0) => 2-Acyl-sn-glycero-3-phosphoglycerol (n-C16:0) + H+ + Hexadecanoate (n-C16:0)  (periplasm)

84. Cardiolipin synthase (periplasmic, n-C16:1)
   2 Phosphatidylglycerol (dihexadec-9-enoyl, n-C16:1) <=> Cardiolipin (tetrahexadec-9-enoyl, n-C16:1) + Glycerol  (periplasm)
   Genes: k141_103_112 or k141_70_133

85. Cardiolipin hydrolase (periplasm, n-C16:1)
   Cardiolipin (tetrahexadec-9-enoyl, n-C16:1) + H2O => H+ + 1,2-dihexadec-9-enoyl-sn-glycerol 3-phosphate + Phosphatidylglycerol (dihexadec-9-enoyl, n-C16:1)  (periplasm)

86. Phosphatidate phosphatase (periplasmic, n-C16:1)
   H2O + 1,2-dihexadec-9-enoyl-sn-glycerol 3-phosphate => 1,2-Diacyl-sn-glycerol (dihexadec-9-enoyl, n-C16:1) + Phosphate  (periplasm)

87. Phospholipase A1 (phosphatidylglycerol, n-C16:1) (periplasm)
   H2O + Phosphatidylglycerol (dihexadec-9-enoyl, n-C16:1) => 2-Acyl-sn-glycero-3-phosphoglycerol (n-C16:1) + H+ + Hexadecenoate (n-C16:1)  (periplasm)

88. Cardiolipin synthase (periplasmic, n-C18:0)
   2 Phosphatidylglycerol (dioctadecanoyl, n-C18:0) <=> Cardiolipin (tetraoctadecanoyl, n-C18:0) + Glycerol  (periplasm)
   Genes: k141_103_112 or k141_70_133

89. Cardiolipin hydrolase (periplasm, n-C18:0)
   Cardiolipin (tetraoctadecanoyl, n-C18:0) + H2O => H+ + 1,2-dioctadecanoyl-sn-glycerol 3-phosphate + Phosphatidylglycerol (dioctadecanoyl, n-C18:0)  (periplasm)

90. Phosphatidate phosphatase (periplasmic, n-C18:0)
   H2O + 1,2-dioctadecanoyl-sn-glycerol 3-phosphate => 1,2-Diacyl-sn-glycerol (dioctadecanoyl, n-C18:0) + Phosphate  (periplasm)

91. Cardiolipin synthase (periplasmic, n-C18:1)
   2 Phosphatidylglycerol (dioctadec-11-enoyl, n-C18:1) <=> Cardiolipin (tetraoctadec-11-enoyl, n-C18:1) + Glycerol  (periplasm)
   Genes: k141_103_112 or k141_70_133

92. Cardiolipin hydrolase (periplasm, n-C18:1)
   Cardiolipin (tetraoctadec-11-enoyl, n-C18:1) + H2O => H+ + 1,2-dioctadec-11-enoyl-sn-glycerol 3-phosphate + Phosphatidylglycerol (dioctadec-11-enoyl, n-C18:1)  (periplasm)

93. Phosphatidate phosphatase (periplasmic, n-C18:1)
   H2O + 1,2-dioctadec-11-enoyl-sn-glycerol 3-phosphate => 1,2-Diacyl-sn-glycerol (dioctadec-11-enoyl, n-C18:1) + Phosphate  (periplasm)

94. Phospholipase A1 (phosphatidylglycerol, n-C18:1) (periplasm)
   H2O + Phosphatidylglycerol (dioctadec-11-enoyl, n-C18:1) => 2-Acyl-sn-glycero-3-phosphoglycerol (n-C18:1) + H+ + Octadecenoate (n-C18:1)  (periplasm)

95. Phosphatidylglycerol phosphate phosphatase (periplasm, n-C14:0)
   H2O + Phosphatidylglycerophosphate (ditetradecanoyl, n-C14:0) => Phosphatidylglycerol (ditetradecanoyl, n-C14:0) + Phosphate  (periplasm)
   Genes: k141_90_22

96. Phosphatidylglycerol phosphate phosphatase (periplasm, n-C14:1)
   H2O + Phosphatidylglycerophosphate (ditetradec-7-enoyl, n-C14:1) => Phosphatidylglycerol (ditetradec-7-enoyl, n-C14:1) + Phosphate  (periplasm)
   Genes: k141_90_22

97. Phosphatidylglycerol phosphate phosphatase (periplasm, n-C16:0), EC 3.1.3.27
   H2O + Phosphatidylglycerophosphate (dihexadecanoyl, n-C16:0) => Phosphatidylglycerol (dihexadecanoyl, n-C16:0) + Phosphate  (periplasm)
   Genes: k141_90_22

98. Phosphatidylglycerol phosphate phosphatase (periplasm, n-C16:1), EC 3.1.3.27
   H2O + Phosphatidylglycerophosphate (dihexadec-9-enoyl, n-C16:1) => Phosphatidylglycerol (dihexadec-9-enoyl, n-C16:1) + Phosphate  (periplasm)
   Genes: k141_90_22

99. Phosphatidylglycerol phosphate phosphatase (periplasm, n-C18:0), EC 3.1.3.27
   H2O + Phosphatidylglycerophosphate (dioctadecanoyl, n-C18:0) => Phosphatidylglycerol (dioctadecanoyl, n-C18:0) + Phosphate  (periplasm)
   Genes: k141_90_22

100. Phosphatidylglycerol phosphate phosphatase (periplasm, n-C18:1), EC 3.1.3.27
   H2O + Phosphatidylglycerophosphate (dioctadec-11-enoyl, n-C18:1) => Phosphatidylglycerol (dioctadec-11-enoyl, n-C18:1) + Phosphate  (periplasm)
   Genes: k141_90_22

101. Phospholipase A1 (phosphatidylethanolamine, n-C12:0) (periplasm)
   H2O + Phosphatidylethanolamine (didodecanoyl, n-C12:0) => 2-Acyl-sn-glycero-3-phosphoethanolamine (n-C12:0) + Dodecanoate (n-C12:0) + H+  (periplasm)

102. Phospholipase A1 (phosphatidylethanolamine, n-C14:0) (periplasm)
   H2O + Phosphatidylethanolamine (ditetradecanoyl, n-C14:0) => 2-Acyl-sn-glycero-3-phosphoethanolamine (n-C14:0) + H+ + Tetradecanoate (n-C14:0)  (periplasm)

103. Phospholipase A1 (phosphatidylethanolamine, n-C14:1) (periplasm)
   H2O + Phosphatidylethanolamine (ditetradec-7-enoyl, n-C14:1) => 2-Acyl-sn-glycero-3-phosphoethanolamine (n-C14:1) + H+ + Tetradecenoate (n-C14:1)  (periplasm)

104. Phospholipase A1 (phosphatidylethanolamine, n-C16:1) (periplasm)
   H2O + Phosphatidylethanolamine (dihexadec-9enoyl, n-C16:1) => 2-Acyl-sn-glycero-3-phosphoethanolamine (n-C16:1) + H+ + Hexadecenoate (n-C16:1)  (periplasm)

105. Phospholipase A1 (phosphatidylethanolamine, n-C18:0) (periplasm), EC 3.1.1.32
   H2O + Phosphatidylethanolamine (dioctadecanoyl, n-C18:0) => 2-Acyl-sn-glycero-3-phosphoethanolamine (n-C18:0) + H+ + Octadecanoate (n-C18:0)  (periplasm)

106. Phospholipase A1  phosphatidylethanolamine  n C181   periplasm
   H2O + Phosphatidylethanolamine (dioctadec-11-enoyl, n-C18:1) => 2-Acyl-sn-glycero-3-phosphoethanolamine (n-C18:1) + H+ + Vaccenic acid  (periplasm)